KBase model GCF_000202635.1: Alanine, aspartate and glutamate metabolism
Organism: Microbacterium testaceum StLB037
17 reactions and 27 genes.
The model file names no subsystems; reactions are grouped by the subsystem or pathway that their identifiers have in BiGG, VMH, KEGG or MetaCyc, so a group may be only a fragment of its pathway.

reaction | equation | compartment | EC | gene rule | PMID
L-Aspartic acid:oxygen oxidoreductase (deaminating) | H2O + O2 + L-Aspartate -> NH3 + H2O2 + Oxaloacetate | cytosol | 1.4.3.16, 1.4.3.2 | MTES_RS15105 | -
L-Aspartate:2-oxoglutarate aminotransferase | 2-Oxoglutarate + L-Aspartate <-> L-Glutamate + Oxaloacetate | cytosol | 2.6.1.1 | MTES_RS11725 and MTES_RS00810 and MTES_RS11900 and MTES_RS16710 and MTES_RS02545 and MTES_RS14440 and MTES_RS16350 and MTES_RS15520 | -
L-glutamine:D-fructose-6-phosphate isomerase (deaminating) | L-Glutamine + D-fructose-6-phosphate <-> L-Glutamate + D-Glucosamine phosphate | cytosol | 2.6.1.16 | MTES_RS04025 | -
(S)-1-pyrroline-5-carboxylate:NAD+ oxidoreductase | 2 H2O + NAD + 1-Pyrroline-5-carboxylate <-> NADH + L-Glutamate + H+ | cytosol | 1.5.1.12 | MTES_RS11715 and MTES_RS09525 | -
4-Aminobutanoate:2-oxoglutarate aminotransferase | 2-Oxoglutarate + GABA <-> L-Glutamate + 4-Oxobutanoate | cytosol | 2.6.1.19 | MTES_RS12090 | -
L-Glutamate:ammonia ligase (ADP-forming) | ATP + NH3 + L-Glutamate -> ADP + Phosphate + L-Glutamine + H+ | cytosol | 6.3.1.2 | MTES_RS17110 and MTES_RS17075 | -
L-Glutamine amidohydrolase | H2O + L-Glutamine -> NH3 + L-Glutamate | cytosol | 3.5.1.2, 3.5.1.38, 6.3.5.4 | MTES_RS16890 or MTES_RS11335 | -
L-glutamate 1-carboxy-lyase (4-aminobutanoate-forming) | L-Glutamate + H+ -> CO2 + GABA | cytosol | 4.1.1.15 | MTES_RS09375 | -
L-Glutamate:NADP+ oxidoreductase (transaminating) | NADP + 2 L-Glutamate <-> NADPH + 2-Oxoglutarate + L-Glutamine + H+ | cytosol | 1.4.1.13 | MTES_RS17655 and MTES_RS17660 | -
Succinate-semialdehyde:NADP+ oxidoreductase | H2O + NADP + 4-Oxobutanoate -> NADPH + Succinate + 2 H+ | cytosol | 1.2.1.16, 1.2.1.79 | MTES_RS12110 and MTES_RS03170 | -
Succinate-semialdehyde:NAD+ oxidoreductase | H2O + NAD + 4-Oxobutanoate -> NADH + Succinate + 2 H+ | cytosol | 1.2.1.16, 1.2.1.24 | MTES_RS12110 | -
L-Alanine:glyoxylate aminotransferase | L-Alanine + Glyoxalate <-> Pyruvate + Glycine | cytosol | 2.6.1.44 | MTES_RS06465 | -
L-Alanine:NAD+ oxidoreductase (deaminating) | H2O + NAD + L-Alanine <-> NADH + NH3 + Pyruvate + H+ | cytosol | 1.4.1.1 | MTES_RS10980 | -
L-Citrulline:L-aspartate ligase (AMP-forming) | ATP + L-Aspartate + Citrulline <-> PPi + AMP + 2 H+ + L-Argininosuccinate | cytosol | 6.3.4.5 | MTES_RS07070 | -
2-(Nomega-L-arginino)succinate arginine-lyase (fumarate-forming) | L-Argininosuccinate <-> L-Arginine + Fumarate | cytosol | 4.3.2.1 | MTES_RS01310 | -
L-Aspartate ammonia-lyase | L-Aspartate <-> NH3 + Fumarate | cytosol | 3.5.1.38, 4.3.1.1 | MTES_RS01715 | -
L-Aspartate:ammonia ligase (AMP-forming) | ATP + NH3 + L-Aspartate -> PPi + AMP + 2 H+ + L-Asparagine | cytosol | 6.3.1.1, 6.3.5.4 | - | -

Genes: MTES_RS12110, MTES_RS03170, MTES_RS15105, MTES_RS01310, MTES_RS06465, MTES_RS04025, MTES_RS11715, MTES_RS09525, MTES_RS12090, MTES_RS17110, MTES_RS17075, MTES_RS16890, MTES_RS11335, MTES_RS10980, MTES_RS11725, MTES_RS00810, MTES_RS11900, MTES_RS16710, MTES_RS02545, MTES_RS14440, MTES_RS16350, MTES_RS15520, MTES_RS09375, MTES_RS07070, MTES_RS17655, MTES_RS17660, MTES_RS01715